Opitutus_sp_GAS368 (AuReMe/HoloInteract): L-glutamine biosynthesis III
Organism: Opitutus sp. GAS368
4 reactions and 5 genes.

1. NADP-dependent isocitrate dehydrogenase
   D-threo-isocitrate + NADP+ ⇌ 2-oxoglutarate + CO2 + NADPH  (cytosol)
   Genes: BLU29_RS16425

2. pyruvate, phosphate dikinase
   pyruvate + phosphate + ATP ⇌ H+ + phosphoenolpyruvate + AMP + diphosphate  (cytosol)
   Genes: BLU29_RS03720

3. phosphoenolpyruvate carboxylase
   phosphoenolpyruvate + hydrogencarbonate → phosphate + oxaloacetate  (cytosol)
   Genes: BLU29_RS15180

4. citrate synthase
   acetyl-CoA + H2O + oxaloacetate → citrate + CoA + H+  (cytosol)
   Genes: (BLU29_RS04000) or (BLU29_RS09010)

Genes: BLU29_RS04000, BLU29_RS09010, BLU29_RS16425, BLU29_RS15180, BLU29_RS03720